glycerolipid metabolism in an organism or community that the file does not name
Subsystem of Model Exported from COBRA Toolbox (emilpaulitz/PCM), a genome-scale metabolic model of an organism or community that the file does not name. It holds 5 reactions and 2 genes.

1. glycerol:NAD+ oxidoreductase, EC 1.1.1.21, 1.1.1.72
   Nicotinamide adenine dinucleotide + Glycerol → Nicotinamide adenine dinucleotide - reduced + H+, proton + D-Glyceraldehyde  (chloroplast)
   Rhea 30027, 30028; KEGG R01036; MetaNetX MNXR95709
   Note: Evidence and GPR from Uniprot or BRENDA

2. UDP-sulfoquinovose synthase, EC 3.13.1.1
   UDP-Glucose + H+, proton + Sulfite → H2O, water + UDP-6-sulfoquinovose  (chloroplast)
   Genes: ATTaz_0_4G40130
   Rhea 13197, 13198; KEGG R05775; MetaNetX MNXR190084

3. D-glyceraldehyde:NAD+ oxidoreductase, EC 1.2.1.3
   H2O, water + Nicotinamide adenine dinucleotide + D-Glyceraldehyde → Nicotinamide adenine dinucleotide - reduced + 2 H+, proton + Glycerate  (chloroplast)
   Genes: At4g34240
   Rhea 30783, 30784; KEGG R01752; MetaNetX MNXR100310
   Note: Imported from aragem model, gpr from Uniprot

4. ATP:glycerol 3-phosphotransferase, EC 2.7.1.30
   Adenosine 5-triphosphate + Glycerol ⇌ Adenosine 5-diphosphate + H+, proton + sn-Glycerol 3-phosphate  (chloroplast)
   Rhea 21644, 21645; KEGG R00847; MetaNetX MNXR100348
   Note: Evidence and GPR from Uniprot or BRENDA

5. glycerol:NADP+ oxidoreductase, EC 1.1.1.2, 1.1.1.21, 1.1.1.372, 1.1.1.72
   Nicotinamide adenine dinucleotide phosphate + Glycerol → Nicotinamide adenine dinucleotide phosphate - reduced + H+, proton + D-Glyceraldehyde  (chloroplast)
   Rhea 23592, 23593; KEGG R01041; MetaNetX MNXR95711
   Note: Evidence and GPR from Uniprot or BRENDA